L_lactis_310 (DriesClose/Validation-PaRMMoSaHN): D-galactose degradation I (Leloir pathway)
Organism: an organism or community that the file does not name
14 reactions and 6 genes.

reaction | equation | compartment | EC | gene rule | PMID
rxn00214_c0: UDPglucose 4-epimerase | UDP-glucose ⇌ UDP-galactose | cytosol | 5.1.3.2 | MAHDIM_11410 | -
rxn00701_c0: UDPglucose:alpha-D-galactose-1-phosphate uridylyltransferase | UDP-glucose + D-Galactose 1-phosphate ⇌ Glucose-1-phosphate + UDP-galactose | cytosol | 2.7.7.12 | MAHDIM_11425 | -
rxn00704_c0: alpha-D-Glucose 1-phosphate 1,6-phosphomutase | Glucose-1-phosphate ⇌ D-glucose-6-phosphate | cytosol | 5.4.2.2, 2.7.5.1 | - | -
rxn12204_c0: alpha-D-glucose 1,6-phosphomutase | Glucose-1-phosphate ⇌ beta-D-Glucose 6-phosphate | cytosol | 5.4.2.2, 2.7.5.1 | - | -
rxn00295_c0: UDP-N-acetyl-D-glucosamine 4-epimerase | UDP-N-acetylglucosamine ⇌ UDP-N-acetyl-D-galactosamine | cytosol | 5.1.3.2 | MAHDIM_01670 or MAHDIM_11410 | -
rxn00778_c0: D-Ribose 1,5-phosphomutase | Ribose 1-phosphate ⇌ ribose-5-phosphate | cytosol | 5.4.2.7, 2.7.5.6 | MAHDIM_05740 | -
rxn01171_c0: D-glucose 1-epimerase | D-Glucose ⇌ beta-D-Glucose | cytosol | 5.1.3.3 | MAHDIM_11435 | -
rxn02138_c0: dTDPglucose 4-epimerase | dTDPglucose ⇌ dTDP-galactose | cytosol | 5.1.3.2 | MAHDIM_11410 | -
rxn02379_c0: alpha-D-Hexose 1-phosphate 1,6-phosphomutase | alpha-D-Hexose 1-phosphate ⇌ alpha-D-Hexose 6-phosphate | cytosol | 5.4.2.2, 2.7.5.1 | - | -
rxn08582_c0: aldose-1-epimerase | beta D-Galactose ⇌ Galactose | cytosol | 5.1.3.3 | MAHDIM_11435 | -
rxn00808_c0: ATP:D-galactose 1-phosphotransferase | ATP + Galactose → H+ + ADP + D-Galactose 1-phosphate | cytosol | 2.7.1.6 | MAHDIM_11430 | -
rxn15115_c0: D-Ribose 1,5-phosphomutase | Ribose 1-phosphate ⇌ alpha-D-Ribose 5-phosphate | cytosol | 5.4.2.7, 2.7.5.6 | MAHDIM_05740 | -
rxn15120_c0: ATP:D-galactose 1-phosphotransferase | ATP + beta D-Galactose → H+ + ADP + D-Galactose 1-phosphate | cytosol | 2.7.1.6 | MAHDIM_11430 | -
rxn15121_c0: ATP:D-galactose 1-phosphotransferase | ATP + alpha-D-Galactose → H+ + ADP + D-Galactose 1-phosphate | cytosol | 2.7.1.6 | MAHDIM_11430 | -